AGORA 1.03 Geobacillus stearothermophilus ATCC 7953: Aminobenzoate degradation
Organism: Geobacillus stearothermophilus ATCC 7953
3 reactions and 4 genes.

reaction | equation | compartment | EC | gene rule | PMID
4 hydroxybenzoate carboxy lyase phenol forming | 4-hydroxybenzoate + H+ <-> CO2 + Phenol | cytosol | - | g.241233.CDS.1314 | -
4-Nitrophenyl phosphate phosphohydrolase | 4-nitrophenyl phosphate(2-) + H2O -> H+ + phosphate + 4-Hydroxynitrobenzene, p-Nitrophenol | cytosol | - | g.241233.CDS.2399 | -
Acylamide aminohydrolase | Benzamide + H2O -> benzoate + Ammonium | cytosol | - | g.241233.CDS.1127 or g.241233.CDS.3044 | -